Transport, Outer Membrane in an organism or community that the file does not name
Subsystem of GCF_964240785.1 (pascalaldo/bigg_models_data), a genome-scale metabolic model of an organism or community that the file does not name. It holds 14 reactions.
The model file names no subsystems; reactions are grouped by the subsystem or pathway that their identifiers have in BiGG, VMH, KEGG or MetaCyc, so a group may be only a fragment of its pathway.

- Carbon monoxide [extracellular space] <-> Carbon monoxide [periplasm]. Co transport via diffusion (extracellular to periplasm), spontaneous (no gene).
Boundary reactions, extracellular space, both ways: (2R,4S)-2-methyl-2,3,3,4-tetrahydroxytetrahydrofuran; Beta alanylL alanine; Beta alanyl beta alanine; Beta alanylL glycine; Beta alanylL leucine; Beta Alaninamide; L-Carnosine; Deoxycytidine; Guanine.
Boundary reactions, periplasm, both ways: Flavin adenine dinucleotide oxidized; FMN C17H19N4O9P; 3 Hydroxy 4Z decenic acid; 3 Hydroxydodecanoic acid.